D-glucarate degradation I in Pseudomonas putida KT2440
Subsystem of RA9 (SystemsBioinformatics/pub-data), a genome-scale metabolic model of Pseudomonas putida KT2440. It holds 3 reactions and 4 genes.

1. D-glucarate dehydratase, EC 4.2.1.40
   D-glucarate => 5-dehydro-4-deoxy-D-glucarate + H2O  (system)
   Genes: PP_4757

2. tartronate semialdehyde reductase, EC 1.1.1.60
   NADH-P-OR-NOP + H+ + tartronate semialdehyde => D-glycerate + NAD(P)+  (system)
   Genes: PP_1143

3. glycerate 2-kinase, EC 2.7.1.165
   ATP + D-glycerate => 2-phospho-D-glycerate + ADP + H+  (system)
   Genes: PP_3178 or PP_4300